One subsystem of TBepi2754 (joshamilton/Hamilton_acI_2017), a genome-scale metabolic model of an organism or community that the file does not name: 12 reactions and 13 genes.
The model file names no subsystems; reactions are grouped by the subsystem or pathway that their identifiers have in BiGG, VMH, KEGG or MetaCyc, so a group may be only a fragment of its pathway.

1. O3-Acetyl-L-serine acetate-lyase (adding hydrogen sulfide), EC 2.5.1.47, 2.5.1.65
   O-Acetyl-L-serine → Acetate + L-Cysteine  (cytosol)
   Genes: TBepi2754_CDS_2631 or TBepi2754_CDS_2198

2. O-Acetyl-L-homoserine succinate-lyase (adding cysteine), EC 2.5.1.48
   L-Cysteine + O-Acetyl-L-homoserine ⇌ Acetate + Cystathionine  (cytosol)
   Genes: TBepi2754_CDS_2077

3. 5'-Methylthioadenosine:orthophosphate, EC 2.4.2.28
   5-Methylthioadenosine ⇌ Adenine + methylthioribose-1-phosphate  (cytosol)
   Genes: TBepi2754_CDS_2246

4. Acetyl-CoA:L-homoserine O-acetyltransferase, EC 2.3.1.31
   L-Homoserine → O-Acetyl-L-homoserine  (cytosol)
   Genes: TBepi2754_CDS_2105

5. O-Acetyl-L-homoserine acetate-lyase (adding methanethiol)
   H2S2O3 + O-Acetyl-L-homoserine + trdrd → Acetate + Homocysteine + trdox  (cytosol)
   Genes: TBepi2754_CDS_2106 or TBepi2754_CDS_2642

6. 5-Methyltetrahydrofolate:L-homocysteine S-methyltransferase, EC 2.1.1.13
   Homocysteine ⇌ L-Methionine  (cytosol)
   Genes: TBepi2754_CDS_2732 or TBepi2754_CDS_1872 or TBepi2754_CDS_1875

7. ATP:L-methione S-adenosyltransferase, EC 2.5.1.6
   ATP + L-Methionine → S-Adenosyl-L-methionine  (cytosol)
   Genes: TBepi2754_CDS_1498

8. L-methionine:oxidized-thioredoxin S-oxidoreductase, EC 1.8.4.13, 1.8.4.14
   L-Methionine + trdox ⇌ L-Methionine S-oxide + trdrd  (cytosol)
   Genes: TBepi2754_CDS_2080

9. S-Adenosyl-L-homocysteine hydrolase, EC 3.3.1.1
   S-Adenosyl-homocysteine ⇌ Homocysteine + Adenosine  (cytosol)
   Genes: TBepi2754_CDS_1577

10. O-Acetyl-L-homoserine acetate-lyase (adding methanethiol), EC 2.5.1.49, 4.2.99.10
   O-Acetyl-L-homoserine → Acetate + Homocysteine  (cytosol)
   Genes: TBepi2754_CDS_2106 or TBepi2754_CDS_2642

11. O-Succinyl-L-homoserine succinate-lyase (adding cysteine), EC 2.5.1.48, 4.3.1.-
   O-Succinyl-L-homoserine → Succinate + 2-Oxobutyrate  (cytosol)
   Genes: TBepi2754_CDS_2077

12. O-Succinyl-L-homoserine succinate-lyase (adding cysteine), EC 2.5.1.-, 2.5.1.48
   O-Succinyl-L-homoserine → Succinate + Homocysteine  (cytosol)
   Genes: TBepi2754_CDS_2106 or TBepi2754_CDS_2642

Subsystem: Cysteine and methionine metabolism